Lactobacillus plantarum strain TISTR875 (Tjmoutinho/Lactobacillus): Anthocyanin biosynthesis
Organism: Lactiplantibacillus plantarum
6 reactions and 1 gene.
The model file names no subsystems; reactions are grouped by the subsystem or pathway that their identifiers have in BiGG, VMH, KEGG or MetaCyc, so a group may be only a fragment of its pathway.

1. hydroxycinnamoyl-CoA:anthocyanidin 3,5-diglucoside 5-O-glucoside-6'''-O-hydroxycinnamoyltransferase, EC 2.3.1.153
   4-Coumaroyl-CoA + Pelargonin <=> CoA + Pelargonidin 3-O-beta-D-glucoside 5-O-(6-coumaroyl-beta-D-glucoside)  (cytosol)
   Genes: 1590_._348_._peg_._2386

2. hydroxycinnamoyl-CoA:anthocyanidin 3,5-diglucoside 5-O-glucoside-6'''-O-hydroxycinnamoyltransferase, EC 2.3.1.153
   Caffeoyl-CoA + Cyanin <=> CoA + Cyanidin 3-glucoside 5-caffeoylglucoside  (cytosol)
   Genes: 1590_._348_._peg_._2386

3. hydroxycinnamoyl-CoA:anthocyanidin 3,5-diglucoside 5-O-glucoside-6'''-O-hydroxycinnamoyltransferase, EC 2.3.1.153
   Caffeoyl-CoA + Delphin <=> CoA + Delphinidin 3-glucoside 5-caffoyl-glucoside  (cytosol)
   Genes: 1590_._348_._peg_._2386

4. hydroxycinnamoyl-CoA:anthocyanidin 3,5-diglucoside 5-O-glucoside-6'''-O-hydroxycinnamoyltransferase, EC 2.3.1.153
   4-Coumaroyl-CoA + Delphin <=> CoA + Delphinidin 3-O-beta-D-glucoside 5-O-(6-coumaroyl-beta-D-glucoside)  (cytosol)
   Genes: 1590_._348_._peg_._2386

5. hydroxycinnamoyl-CoA:anthocyanidin 3,5-diglucoside 5-O-glucoside-6'''-O-hydroxycinnamoyltransferase, EC 2.3.1.153
   Caffeoyl-CoA + Pelargonin <=> CoA + Pelargonidin 3-glucoside 5-caffeoylglucoside  (cytosol)
   Genes: 1590_._348_._peg_._2386

6. hydroxycinnamoyl-CoA:anthocyanidin 3,5-diglucoside 5-O-glucoside-6'''-O-hydroxycinnamoyltransferase, EC 2.3.1.153
   4-Coumaroyl-CoA + Cyanin <=> CoA + Cyanidin 3-O-beta-D-glucoside 5-O-(6-coumaroyl-beta-D-glucoside)  (cytosol)
   Genes: 1590_._348_._peg_._2386